B_longum_NCC2705 (cumbof/muODE): pyrimidine deoxyribonucleotide phosphorylation
Organism: an organism or community that the file does not name
20 reactions and 3 genes.

1. ATP:2'-deoxy-5-hydroxymethylcytidine-5'-diphosphate phosphotransferase, EC 2.7.4.6
   ATP + 2'-Deoxy-5-hydroxymethylcytidine-5'-diphosphate <-> ADP + 2'-Deoxy-5-hydroxymethylcytidine-5'-triphosphate  (cytosol)
   KEGG R00139; MetaNetX MNXR106405

2. ATP:5-hydroxymethyldeoxycytidylate phosphotransferase, EC 2.7.4.12, 2.7.4.13, 2.7.4.9
   ADP + 2'-Deoxy-5-hydroxymethylcytidine-5'-diphosphate <-> H+ + ATP + 5-Hydroxymethyldeoxycytidylate  (cytosol)
   Genes: NC_004307_2_1208
   KEGG R00140; MetaNetX MNXR106406

3. ATP:UDP phosphotransferase, EC 2.7.4.6
   ATP + UDP <-> ADP + UTP  (cytosol)
   KEGG R00156; MetaNetX MNXR101935

4. ATP:UMP phosphotransferase, EC 2.7.4.22, 2.7.4.14
   H+ + ATP + UMP <-> ADP + UDP  (cytosol)
   Genes: NC_004307_2_365
   KEGG R00158; MetaNetX MNXR105118

5. ATP:GDP phosphotransferase, EC 2.7.4.6
   ATP + GDP <-> ADP + GTP  (cytosol)
   KEGG R00330; MetaNetX MNXR96119

6. ATP:nucleoside-diphosphate phosphotransferase, EC 2.7.4.6
   ATP + NDP <-> ADP + NTP  (cytosol)
   KEGG R00331; MetaNetX MNXR106478

7. ATP:CMP phosphotransferase, EC 2.7.4.22, 2.7.4.14
   H+ + ATP + CMP -> ADP + CDP  (cytosol)
   Genes: NC_004307_2_365
   KEGG R00512; MetaNetX MNXR97047

8. ATP:CDP phosphotransferase, EC 2.7.4.6
   ATP + CDP <-> ADP + CTP  (cytosol)
   KEGG R00570; MetaNetX MNXR101936

9. ATP:IDP phosphotransferase, EC 2.7.4.6
   ATP + IDP <-> ADP + ITP  (cytosol)
   KEGG R00722; MetaNetX MNXR101941

10. ATP:dADP phosphotransferase, EC 2.7.4.6
   ATP + dADP <-> ADP + dATP  (cytosol)
   KEGG R01137; MetaNetX MNXR101940

11. ATP:dCMP phosphotransferase, EC 2.7.4.22, 2.7.4.14
   H+ + ATP + dCMP <-> ADP + dCDP  (cytosol)
   Genes: NC_004307_2_365
   KEGG R01665; MetaNetX MNXR97053

12. ATP:dCDP phosphotransferase, EC 2.7.4.6
   ATP + dCDP <-> ADP + dCTP  (cytosol)
   KEGG R02326; MetaNetX MNXR101939

13. ATP:(d)GMP phosphotransferase, EC 2.7.4.12, 2.7.4.13, 2.7.4.9
   H+ + ATP + dGMP <-> ADP + dGDP  (cytosol)
   Genes: NC_004307_2_1208 or NC_004307_2_71
   KEGG R02090; MetaNetX MNXR97320

14. ATP:dGDP phosphotransferase, EC 2.7.4.6
   ATP + dGDP <-> ADP + dGTP  (cytosol)
   KEGG R01857; MetaNetX MNXR96118

15. ATP:dTMP phosphotransferase, EC 2.7.4.12, 2.7.4.13, 2.7.4.9
   H+ + ATP + dTMP <-> ADP + dTDP  (cytosol)
   Genes: NC_004307_2_1208
   KEGG R02094; MetaNetX MNXR97804

16. ATP:dTDP phosphotransferase, EC 2.7.4.6
   ATP + dTDP <-> ADP + TTP  (cytosol)
   KEGG R02093; MetaNetX MNXR101937

17. ATP:dUMP phosphotransferase, EC 2.7.4.12, 2.7.4.13, 2.7.4.9
   H+ + ATP + dUMP <-> ADP + dUDP  (cytosol)
   Genes: NC_004307_2_1208
   KEGG R02098; MetaNetX MNXR105160

18. ATP:dUDP phosphotransferase, EC 2.7.4.6
   ATP + dUDP <-> ADP + dUTP  (cytosol)
   KEGG R02331; MetaNetX MNXR101938

19. ATP:dIDP phosphotransferase, EC 2.7.4.6
   ATP + dIDP <-> ADP + dITP  (cytosol)
   KEGG R03530; MetaNetX MNXR101934

20. ATP:deoxynucleoside-phosphate phosphotransferase, EC 2.7.4.12, 2.7.4.13, 2.7.4.9
   ATP + Deoxynucleoside phosphate <-> ADP + Deoxynucleoside diphosphate  (cytosol)
   Genes: NC_004307_2_1208

Genes: NC_004307_2_1208, NC_004307_2_365, NC_004307_2_71